Glutathione metabolism in Pediococcus pentosaceus ATCC 25745
Subsystem of 278197.12 (emmamglass/ProbioticsAndWomensHealth), a genome-scale metabolic model of Pediococcus pentosaceus ATCC 25745. It holds 3 reactions and 4 genes.
The model file names no subsystems; reactions are grouped by the subsystem or pathway that their identifiers have in BiGG, VMH, KEGG or MetaCyc, so a group may be only a fragment of its pathway.
Gene identifiers with a prefix, such as ppe:PEPE_0417, appear to be sequence matches in KEGG and can belong to other species.

1. Cytosol Aminopeptidase, EC 3.4.11.1, 3.4.11.2, 3.4.11.23
   R-S-Cysteinylglycine + H2O ⇌ Glycine + R-S-Alanine  (cytosol)
   Genes: ppe:PEPE_0417

2. L-cysteinylglycine dipeptidase, EC 3.4.11.1, 3.4.11.2, 3.4.11.23
   Cys-Gly + H2O ⇌ Glycine + L-Cysteine  (cytosol)
   Genes: ppe:PEPE_0417

3. Glutathione Reductase (Nadph), EC 1.6.4.2, 1.8.1.7
   Oxidized glutathione + NADPH + H+ ⇌ NADP + 2 GSH  (cytosol)
   Genes: llm:llmg_2331 or ppe:PEPE_0244 or ppe:PEPE_0153

Genes: ppe:PEPE_0417, llm:llmg_2331, ppe:PEPE_0244, ppe:PEPE_0153